One subsystem of Path2Models BMID000000142105, a genome-scale metabolic model of Acidovorax sp. KKS102: 8 reactions and 10 genes.
The model assigns no subsystems; reactions are grouped by the KEGG pathway of their KEGG reaction, so a group may be only a fragment of its pathway. Arrows are two-way because the pipeline did not curate directions.

- 2 H(+) + 3 H2O + 3 NADP(+) + hydrogen selenide <-> 5 H(+) + selenous acid + 3 NADPH in the intracellular. Hydrogen selenide:NADP+ oxidoreductase (EC 1.8.1.2, 1.8.1.9), encoded by C380_06680 or C380_10160.
- H2O + ATP + hydrogen selenide <-> H(+) + selenophosphate + AMP + phosphate in the intracellular. ATP:selenide, water phosphotransferase (EC 2.7.9.3), encoded by C380_06385.
- NH4(+) + 2-oxobutanoate + methylselenol <-> L-selenomethionine + H2O in the intracellular. Selenomethionine methanethiol-lyase (deaminating) (EC 4.4.1.1, 4.4.1.11), encoded by C380_16520.
- diphosphate(3-) + AMP + Sem-tRNA(Met) <-> L-selenomethionine + ATP + tRNA(Met) in the intracellular. Selenomethionine:tRNAMet ligase (AMP-forming) (EC 6.1.1.10), encoded by C380_18920.
- 5 H(+) + L-selenomethionine + tetrahydropteroyltri-L-glutamate(4-) <-> 5 H(+) + selenohomocysteine + 5-methyltetrahydropteroyltri-L-glutamate(4-) in the intracellular. 5-methyltetrahydropteroyltri-L-glutamate:L-selenohomocysteine Se-methyltransferase (EC 2.1.1.13, 2.1.1.14), encoded by C380_00990 or C380_01075 or C380_12475.
- 2 H(+) + NH4(+) + pyruvate + selenohomocysteine <-> 2 H(+) + L-selenocystathionine + H2O in the intracellular. Selenocystathionine L-homocysteine-lyase (deaminating) (EC 4.4.1.8), encoded by C380_11140.
- 2 H(+) + selenic acid + ATP <-> 2 H(+) + diphosphate(3-) + adenosine 5'-phosphoselenate in the intracellular. ATP:selenate adenylyltransferase (EC 2.7.7.4), encoded by C380_10175.
- 2 H2O + 2 NADP(+) + methylselenol <-> 2 H(+) + Methylselenic acid + 2 NADPH in the intracellular. methaneselenol:NADP+ oxidoreductase (EC 1.8.1.9), encoded by C380_06680 or C380_10160.

Subsystem: Selenocompound metabolism